# Fatty acid metabolism - Ornithodoros turicata (relapsing fever tick)
KEGG pathway oti01212
Organism: Ornithodoros turicata (relapsing fever tick) (Eukaryotes > Animals > other Arthropods > Chelicerates)
Genes are placed on KEGG's reference pathway by orthology. The organism may not use every step.
Only part of this genome's gene assignments is listed here.
Class: Pathway map

[Reactions]
  (S)-3-Hydroxyhexadecanoyl-CoA <=> 3-Oxopalmitoyl-CoA. (S)-3-Hydroxyhexadecanoyl-CoA + NAD+ <=> 3-Oxopalmitoyl-CoA + NADH + H+ (R04737, EC 1.1.1.35). Catalysed by 3-hydroxyacyl-CoA dehydrogenase: 135368557.
  3-Oxopalmitoyl-CoA <=> Tetradecanoyl-CoA + Acetyl-CoA. Tetradecanoyl-CoA + Acetyl-CoA <=> CoA + 3-Oxopalmitoyl-CoA (R03991, EC 2.3.1.16). Catalysed by acetyl-CoA acyltransferase 2: yip2 (135390913).
  (S)-3-Hydroxytetradecanoyl-CoA <=> 3-Oxotetradecanoyl-CoA. (S)-3-Hydroxytetradecanoyl-CoA + NAD+ <=> 3-Oxotetradecanoyl-CoA + NADH (R04739, EC 1.1.1.35). Catalysed by 3-hydroxyacyl-CoA dehydrogenase: 135368557.
  3-Oxotetradecanoyl-CoA <=> Lauroyl-CoA + Acetyl-CoA. Lauroyl-CoA + Acetyl-CoA <=> CoA + 3-Oxotetradecanoyl-CoA (R03858, EC 2.3.1.16). Catalysed by acetyl-CoA acyltransferase 2: yip2.
  (S)-3-Hydroxydodecanoyl-CoA <=> 3-Oxododecanoyl-CoA. (S)-3-Hydroxydodecanoyl-CoA + NAD+ <=> 3-Oxododecanoyl-CoA + NADH + H+ (R04741, EC 1.1.1.35). Catalysed by 3-hydroxyacyl-CoA dehydrogenase: 135368557.
  3-Oxododecanoyl-CoA <=> Decanoyl-CoA + Acetyl-CoA. Decanoyl-CoA + Acetyl-CoA <=> CoA + 3-Oxododecanoyl-CoA (R04742, EC 2.3.1.16). Catalysed by acetyl-CoA acyltransferase 2: yip2.
  (S)-Hydroxydecanoyl-CoA <=> 3-Oxodecanoyl-CoA. (S)-Hydroxydecanoyl-CoA + NAD+ <=> 3-Oxodecanoyl-CoA + NADH + H+ (R04743, EC 1.1.1.35). Catalysed by 3-hydroxyacyl-CoA dehydrogenase: 135368557.
  3-Oxodecanoyl-CoA <=> Octanoyl-CoA + Acetyl-CoA. Octanoyl-CoA + Acetyl-CoA <=> CoA + 3-Oxodecanoyl-CoA (R03778, EC 2.3.1.16). Catalysed by acetyl-CoA acyltransferase 2: yip2.
  (S)-3-Hydroxyoctanoyl-CoA <=> 3-Oxooctanoyl-CoA. (S)-3-Hydroxyoctanoyl-CoA + NAD+ <=> 3-Oxooctanoyl-CoA + NADH + H+ (R04745, EC 1.1.1.35). Catalysed by 3-hydroxyacyl-CoA dehydrogenase: 135368557.
  3-Oxooctanoyl-CoA <=> Hexanoyl-CoA + Acetyl-CoA. Hexanoyl-CoA + Acetyl-CoA <=> CoA + 3-Oxooctanoyl-CoA (R04747, EC 2.3.1.16). Catalysed by acetyl-CoA acyltransferase 2: yip2.
  Hexanoyl-CoA => trans-Hex-2-enoyl-CoA. Hexanoyl-CoA + FAD <=> trans-Hex-2-enoyl-CoA + FADH2 (R04751, EC 1.3.8.1). Catalysed by butyryl-CoA dehydrogenase: Arc42 (135370960).
  (S)-Hydroxyhexanoyl-CoA <=> 3-Oxohexanoyl-CoA. (S)-Hydroxyhexanoyl-CoA + NAD+ <=> 3-Oxohexanoyl-CoA + NADH + H+ (R04748, EC 1.1.1.35). Catalysed by 3-hydroxyacyl-CoA dehydrogenase: 135368557.
  3-Oxohexanoyl-CoA <=> Butanoyl-CoA + Acetyl-CoA. Acetyl-CoA + Butanoyl-CoA <=> CoA + 3-Oxohexanoyl-CoA (R01177, EC 2.3.1.16). Catalysed by acetyl-CoA acyltransferase 2: yip2.
  Butanoyl-CoA <=> Crotonoyl-CoA. Butanoyl-CoA + FAD <=> FADH2 + Crotonoyl-CoA (R01175, EC 1.3.8.1). Catalysed by butyryl-CoA dehydrogenase: Arc42.
  (S)-3-Hydroxybutanoyl-CoA <=> Acetoacetyl-CoA. (S)-3-Hydroxybutanoyl-CoA + NAD+ <=> Acetoacetyl-CoA + NADH + H+ (R01975, EC 1.1.1.35). Catalysed by 3-hydroxyacyl-CoA dehydrogenase: 135368557.
  Acetoacetyl-CoA <=> Acetyl-CoA. 2 Acetyl-CoA <=> CoA + Acetoacetyl-CoA (R00238, EC 2.3.1.16). Catalysed by acetyl-CoA acyltransferase 2: yip2.
  (6Z,9Z,12Z,15Z,18Z,21Z)-3-Oxotetracosahexaenoyl-CoA => (4Z,7Z,10Z,13Z,16Z,19Z)-Docosahexaenoyl-CoA. (4Z,7Z,10Z,13Z,16Z,19Z)-Docosahexaenoyl-CoA + Acetyl-CoA <=> CoA + (6Z,9Z,12Z,15Z,18Z,21Z)-3-Oxotetracosahexaenoyl-CoA (R07937, EC 2.3.1.176). Catalysed by sterol carrier protein 2: 135368221.
  (6Z,9Z,12Z,15Z,18Z)-3-Oxotetracosapentaenoyl-CoA => (4Z,7Z,10Z,13Z,16Z)-Docosapentaenoyl-CoA. (4Z,7Z,10Z,13Z,16Z)-Docosapentaenoyl-CoA + Acetyl-CoA <=> CoA + (6Z,9Z,12Z,15Z,18Z)-3-Oxotetracosapentaenoyl-CoA (R07953, EC 2.3.1.176). Catalysed by sterol carrier protein 2: 135368221.
  Acetyl-CoA => Malonyl-CoA. ATP + Acetyl-CoA + HCO3- <=> ADP + Orthophosphate + Malonyl-CoA (R00742, EC 6.4.1.2). Catalysed by acetyl-CoA carboxylase / biotin carboxylase 1: ACC (135401577).
  Hexadecanoyl-[acp] => 3-Oxostearoyl-[acp]. Hexadecanoyl-[acp] + Malonyl-[acyl-carrier protein] <=> 3-Oxostearoyl-[acp] + Acyl-carrier protein + CO2 (R07762, EC 2.3.1.199). Catalysed by elongation of very long chain fatty acids protein 6: Baldspot (135368750).
  Palmitoyl-CoA => 3-Oxostearoyl-CoA. Malonyl-CoA + Palmitoyl-CoA <=> 3-Oxostearoyl-CoA + CoA + CO2 (R07758, EC 2.3.1.199). Catalysed by elongation of very long chain fatty acids protein 6: Baldspot.
  L-Palmitoylcarnitine => Palmitoyl-CoA. Palmitoyl-CoA + L-Carnitine <=> CoA + L-Palmitoylcarnitine (R01923, EC 2.3.1.21). Catalysed by carnitine O-palmitoyltransferase 1, liver isoform: whd (135401232).

[Other genes on the map]
  135391270: elongation of very long chain fatty acids protein 7 [K10250; EC 2.3.1.199]
